One subsystem of Generated by homology with MetaCyc database (JunGeng/Microbiota-D3), a genome-scale metabolic model of Ruminococcus sp. 5: 4 reactions and 7 genes.

- alpha-D-glucopyranose 1-phosphate + H+ + dTTP -> dTDP-alpha-D-glucose + diphosphate in the system. glucose-1-phosphate thymidylyltransferase;dTDP-glucose pyrophosphorylase (EC 2.7.7.24), encoded by WP_008704440.1 or WP_008707531.1.
- dTDP-alpha-D-glucose -> dTDP-4-dehydro-6-deoxy-alpha-D-glucopyranose + H2O in the system. dTDP-glucose 4,6-dehydratase;dTDP-D-glucose 4,6-dehydratase;dTDP-glucose-4,6-dehydratase (EC 4.2.1.46), encoded by WP_008704438.1 or WP_008707535.1.
- dTDP-4-dehydro-6-deoxy-alpha-D-glucopyranose -> dTDP-4-dehydro-beta-L-rhamnose in the system. dTDP-4-dehydro-6-deoxy-alpha-D-glucose 3,5-epimerase;dTDP-4-dehydrorhamnose 3,5-epimerase;dTDP-4-keto-6-deoxyglucose 3,5-epimerase;dTDP-4-dehydro-6-deoxy-glucose-3,5-epimerase;dTDP-alpha-L-rhamnose synthase (EC 5.1.3.13), encoded by WP_008704436.1 or WP_008706119.1.
- dTDP-beta-L-rhamnose + NADP+ <-> dTDP-4-dehydro-beta-L-rhamnose + NADPH + H+ in the system. dTDP-4-dehydrorhamnose reductase;dTDP-alpha-L-rhamnose synthase (EC 1.1.1.133), encoded by WP_008704437.1.

Genes: WP_008704440.1, WP_008707531.1, WP_008704438.1, WP_008707535.1, WP_008704437.1, WP_008704436.1, WP_008706119.1

Subsystem: dTDP-L-rhamnose biosynthesis